Methane metabolism in Escherichia coli EC4196
Subsystem of AGORA2 Escherichia coli EC4196, a genome-scale metabolic model of Escherichia coli EC4196, version 2.01. It holds 5 reactions and 6 genes.

1. 6-phospho-3-hexuloisomerase, EC 5.3.1.27
   D-arabino-6-Phospho-hex-3-ulose <=> D-Fructose 6-phosphate  (cytosol)
   Genes: ECEC4196_RS04695 or WP_001149589.1

2. alpha,beta-Dihydroxyethyl-TPP:formaldehyde glycolaldehydetransferase
   alpha,beta-Dihydroxyethyl-ThDP + formaldehyde <=> glycerone + H+ + Thiamine diphosphate  (cytosol)
   Genes: WP_000006821.1

3. D-Xylulose-5-phosphate:formaldehyde glycolaldehydetransferase
   formaldehyde + D-xylulose 5-phosphate(2-) <=> glycerone + Glyceraldehyde 3-phosphate  (cytosol)
   Genes: WP_000006821.1

4. formaldehyde dehydrogenase, EC 1.1.1, 1.1.1.284
   hydroxymethylglutathione + NAD+ <=> S-formylglutathionate(1-) + H+ + NADH  (cytosol)
   Genes: ECEC4196_RS23650 or WP_000842102.1

5. S-(hydroxymethyl)glutathione:NADP+ oxidoreductase, EC 1.1.1.284
   S-(hydroxymethyl)glutathione(1-) + NADP+ <=> S-formylglutathionate(1-) + H+ + NADPH  (cytosol)
   Genes: WP_000646142.1 or (WP_000842102.1 or ECEC4196_RS23650)